beta-Alanine metabolism in an organism or community that the file does not name
Subsystem of S84_minglc_871_04-11-2021 (andreas-wagner-uzh/community-assembly-2022), a genome-scale metabolic model of an organism or community that the file does not name. It holds 5 reactions.
The model file names no subsystems; reactions are grouped by the subsystem or pathway that their identifiers have in BiGG, VMH, KEGG or MetaCyc, so a group may be only a fragment of its pathway.

1. 3-Oxopropanoate:NADP+ oxidoreductase
   NADPH + H+ + Malonate => H2O + NADP + 3-Oxopropanoate  (cytosol)

2. 3-Oxopropanoate:NADP+ oxidoreductase (decarboxylating,
   NADP + CoA + 3-Oxopropanoate => NADPH + CO2 + Acetyl-CoA + H+  (cytosol)

3. Acetyl-CoA:malonate CoA-transferase
   Acetyl-CoA + Malonate <=> Acetate + Malonyl-CoA  (cytosol)

4. 3-Aminopropanoate:2-oxoglutarate aminotransferase
   2-Oxoglutarate + ala-B <=> L-Glutamate + 3-Oxopropanoate  (cytosol)

5. 3-Oxopropanoate:NAD+ oxidoreductase
   NADH + H+ + Malonate => H2O + NAD + 3-Oxopropanoate  (cytosol)